Pathway: Fatty acid metabolism - Chlamydia trachomatis RC-J/971
KEGG pathway cttj01212
Organism: Chlamydia trachomatis RC-J/971 (Prokaryotes > Bacteria > Chlamydiota > Chlamydia)
The steps and any description are KEGG's general ones. This genome's genes are matched to them by orthology.
Class: Pathway map

## Fatty acid biosynthesis, elongation (module M00083, complete in this genome)
(1) Acetyl-[acyl-carrier protein] + Malonyl-[acyl-carrier protein] => Acetoacetyl-[acp]. Acetyl-[acyl-carrier protein] + Malonyl-[acyl-carrier protein] <=> Acetoacetyl-[acp] + CO2 + Acyl-carrier protein (R04355, EC 2.3.1.179). Catalysed by 3-oxoacyl-[acyl-carrier-protein] synthase II: CTRC971_04085.
(2) Acetoacetyl-[acp] => (3R)-3-Hydroxybutanoyl-[acyl-carrier protein]. (3R)-3-Hydroxybutanoyl-[acyl-carrier protein] + NADP+ <=> Acetoacetyl-[acp] + NADPH + H+ (R04533, EC 1.1.1.100). Catalysed by 3-oxoacyl-[acyl-carrier protein] reductase: fabG (CTRC971_01220).
(3) (3R)-3-Hydroxybutanoyl-[acyl-carrier protein] => But-2-enoyl-[acyl-carrier protein]. (3R)-3-Hydroxybutanoyl-[acyl-carrier protein] <=> But-2-enoyl-[acyl-carrier protein] + H2O (R04428, EC 4.2.1.59). Catalysed by 3-hydroxyacyl-[acyl-carrier-protein] dehydratase: fabZ (CTRC971_02805).
(4) But-2-enoyl-[acyl-carrier protein] => Butyryl-[acp]. Butyryl-[acp] + NAD+ <=> But-2-enoyl-[acyl-carrier protein] + NADH + H+ (R04429, EC 1.3.1.9). Catalysed by enoyl-[acyl-carrier protein] reductase I: CTRC971_00545. Alternatively: Butyryl-[acp] + NADP+ <=> But-2-enoyl-[acyl-carrier protein] + NADPH + H+ (R04430, EC 1.3.1.10). Catalysed by enoyl-[acyl-carrier protein] reductase I: CTRC971_00545.
(5) Butyryl-[acp] + Malonyl-[acyl-carrier protein] => 3-Oxohexanoyl-[acp]. Butyryl-[acp] + Malonyl-[acyl-carrier protein] <=> 3-Oxohexanoyl-[acp] + CO2 + Acyl-carrier protein (R04952, EC 2.3.1.179). Catalysed by 3-oxoacyl-[acyl-carrier-protein] synthase II: CTRC971_04085.
(6) 3-Oxohexanoyl-[acp] => (3R)-3-Hydroxyhexanoyl-[acyl-carrier protein]. (3R)-3-Hydroxyhexanoyl-[acyl-carrier protein] + NADP+ <=> 3-Oxohexanoyl-[acp] + NADPH + H+ (R04953, EC 1.1.1.100). Catalysed by 3-oxoacyl-[acyl-carrier protein] reductase: fabG.
(7) (3R)-3-Hydroxyhexanoyl-[acyl-carrier protein] => trans-Hex-2-enoyl-[acp]. (3R)-3-Hydroxyhexanoyl-[acyl-carrier protein] <=> trans-Hex-2-enoyl-[acp] + H2O (R04954, EC 4.2.1.59). Catalysed by 3-hydroxyacyl-[acyl-carrier-protein] dehydratase: fabZ.
(8) trans-Hex-2-enoyl-[acp] => Hexanoyl-[acp]. Hexanoyl-[acp] + NAD+ <=> trans-Hex-2-enoyl-[acp] + NADH + H+ (R04955, EC 1.3.1.9). Catalysed by enoyl-[acyl-carrier protein] reductase I: CTRC971_00545. Alternatively: Hexanoyl-[acp] + NADP+ <=> trans-Hex-2-enoyl-[acp] + NADPH + H+ (R04956, EC 1.3.1.10). Catalysed by enoyl-[acyl-carrier protein] reductase I: CTRC971_00545.
(9) Hexanoyl-[acp] + Malonyl-[acyl-carrier protein] => 3-Oxooctanoyl-[acp]. Hexanoyl-[acp] + Malonyl-[acyl-carrier protein] <=> 3-Oxooctanoyl-[acp] + CO2 + Acyl-carrier protein (R04957, EC 2.3.1.179). Catalysed by 3-oxoacyl-[acyl-carrier-protein] synthase II: CTRC971_04085.
(10) 3-Oxooctanoyl-[acp] => (3R)-3-Hydroxyoctanoyl-[acyl-carrier protein]. (3R)-3-Hydroxyoctanoyl-[acyl-carrier protein] + NADP+ <=> 3-Oxooctanoyl-[acp] + NADPH + H+ (R04536, EC 1.1.1.100). Catalysed by 3-oxoacyl-[acyl-carrier protein] reductase: fabG.
(11) (3R)-3-Hydroxyoctanoyl-[acyl-carrier protein] => trans-Oct-2-enoyl-[acp]. (3R)-3-Hydroxyoctanoyl-[acyl-carrier protein] <=> trans-Oct-2-enoyl-[acp] + H2O (R04537, EC 4.2.1.59). Catalysed by 3-hydroxyacyl-[acyl-carrier-protein] dehydratase: fabZ.
(12) trans-Oct-2-enoyl-[acp] => Octanoyl-[acp]. Octanoyl-[acp] + NAD+ <=> trans-Oct-2-enoyl-[acp] + NADH + H+ (R04958, EC 1.3.1.9). Catalysed by enoyl-[acyl-carrier protein] reductase I: CTRC971_00545. Alternatively: Octanoyl-[acp] + NADP+ <=> trans-Oct-2-enoyl-[acp] + NADPH + H+ (R04959, EC 1.3.1.10). Catalysed by enoyl-[acyl-carrier protein] reductase I: CTRC971_00545.
(13) Octanoyl-[acp] + Malonyl-[acyl-carrier protein] => 3-Oxodecanoyl-[acp]. Octanoyl-[acp] + Malonyl-[acyl-carrier protein] <=> 3-Oxodecanoyl-[acp] + CO2 + Acyl-carrier protein (R04960, EC 2.3.1.179). Catalysed by 3-oxoacyl-[acyl-carrier-protein] synthase II: CTRC971_04085.
(14) 3-Oxodecanoyl-[acp] => (3R)-3-Hydroxydecanoyl-[acyl-carrier protein]. (3R)-3-Hydroxydecanoyl-[acyl-carrier protein] + NADP+ <=> 3-Oxodecanoyl-[acp] + NADPH (R04534, EC 1.1.1.100). Catalysed by 3-oxoacyl-[acyl-carrier protein] reductase: fabG.
(15) (3R)-3-Hydroxydecanoyl-[acyl-carrier protein] => trans-Dec-2-enoyl-[acp]. (3R)-3-Hydroxydecanoyl-[acyl-carrier protein] <=> trans-Dec-2-enoyl-[acp] + H2O (R04535, EC 4.2.1.59). Catalysed by 3-hydroxyacyl-[acyl-carrier-protein] dehydratase: fabZ.
(16) trans-Dec-2-enoyl-[acp] => Decanoyl-[acp]. Decanoyl-[acp] + NAD+ <=> trans-Dec-2-enoyl-[acp] + NADH + H+ (R04961, EC 1.3.1.9). Catalysed by enoyl-[acyl-carrier protein] reductase I: CTRC971_00545. Alternatively: Decanoyl-[acp] + NADP+ <=> trans-Dec-2-enoyl-[acp] + NADPH + H+ (R04962, EC 1.3.1.10). Catalysed by enoyl-[acyl-carrier protein] reductase I: CTRC971_00545.
(17) Decanoyl-[acp] + Malonyl-[acyl-carrier protein] => 3-Oxododecanoyl-[acp]. Decanoyl-[acp] + Malonyl-[acyl-carrier protein] <=> 3-Oxododecanoyl-[acp] + CO2 + Acyl-carrier protein (R04963, EC 2.3.1.179). Catalysed by 3-oxoacyl-[acyl-carrier-protein] synthase II: CTRC971_04085.
(18) 3-Oxododecanoyl-[acp] => (3R)-3-Hydroxydodecanoyl-[acyl-carrier protein]. (3R)-3-Hydroxydodecanoyl-[acyl-carrier protein] + NADP+ <=> 3-Oxododecanoyl-[acp] + NADPH + H+ (R04964, EC 1.1.1.100). Catalysed by 3-oxoacyl-[acyl-carrier protein] reductase: fabG.
(19) (3R)-3-Hydroxydodecanoyl-[acyl-carrier protein] => trans-Dodec-2-enoyl-[acp]. (3R)-3-Hydroxydodecanoyl-[acyl-carrier protein] <=> trans-Dodec-2-enoyl-[acp] + H2O (R04965, EC 4.2.1.59). Catalysed by 3-hydroxyacyl-[acyl-carrier-protein] dehydratase: fabZ.
(20) trans-Dodec-2-enoyl-[acp] => Dodecanoyl-[acyl-carrier protein]. Dodecanoyl-[acyl-carrier protein] + NAD+ <=> trans-Dodec-2-enoyl-[acp] + NADH + H+ (R04724, EC 1.3.1.9). Catalysed by enoyl-[acyl-carrier protein] reductase I: CTRC971_00545. Alternatively: Dodecanoyl-[acyl-carrier protein] + NADP+ <=> trans-Dodec-2-enoyl-[acp] + NADPH + H+ (R04725, EC 1.3.1.10). Catalysed by enoyl-[acyl-carrier protein] reductase I: CTRC971_00545.
(21) Dodecanoyl-[acyl-carrier protein] + Malonyl-[acyl-carrier protein] => 3-Oxotetradecanoyl-[acp]. Dodecanoyl-[acyl-carrier protein] + Malonyl-[acyl-carrier protein] <=> 3-Oxotetradecanoyl-[acp] + CO2 + Acyl-carrier protein (R04726, EC 2.3.1.179). Catalysed by 3-oxoacyl-[acyl-carrier-protein] synthase II: CTRC971_04085.
(22) 3-Oxotetradecanoyl-[acp] => (3R)-3-Hydroxytetradecanoyl-[acyl-carrier protein]. (3R)-3-Hydroxytetradecanoyl-[acyl-carrier protein] + NADP+ <=> 3-Oxotetradecanoyl-[acp] + NADPH + H+ (R04566, EC 1.1.1.100). Catalysed by 3-oxoacyl-[acyl-carrier protein] reductase: fabG.
(23) (3R)-3-Hydroxytetradecanoyl-[acyl-carrier protein] => trans-Tetradec-2-enoyl-[acp]. (3R)-3-Hydroxytetradecanoyl-[acyl-carrier protein] <=> trans-Tetradec-2-enoyl-[acp] + H2O (R04568, EC 4.2.1.59). Catalysed by 3-hydroxyacyl-[acyl-carrier-protein] dehydratase: fabZ.
(24) trans-Tetradec-2-enoyl-[acp] => Tetradecanoyl-[acp]. Tetradecanoyl-[acp] + NAD+ <=> trans-Tetradec-2-enoyl-[acp] + NADH + H+ (R04966, EC 1.3.1.9). Catalysed by enoyl-[acyl-carrier protein] reductase I: CTRC971_00545. Alternatively: Tetradecanoyl-[acp] + NADP+ <=> trans-Tetradec-2-enoyl-[acp] + NADPH + H+ (R04967, EC 1.3.1.10). Catalysed by enoyl-[acyl-carrier protein] reductase I: CTRC971_00545.
(25) Tetradecanoyl-[acp] + Malonyl-[acyl-carrier protein] => 3-Oxohexadecanoyl-[acp]. Tetradecanoyl-[acp] + Malonyl-[acyl-carrier protein] <=> 3-Oxohexadecanoyl-[acp] + CO2 + Acyl-carrier protein (R04968, EC 2.3.1.179). Catalysed by 3-oxoacyl-[acyl-carrier-protein] synthase II: CTRC971_04085.
(26) 3-Oxohexadecanoyl-[acp] => (3R)-3-Hydroxypalmitoyl-[acyl-carrier protein]. (3R)-3-Hydroxypalmitoyl-[acyl-carrier protein] + NADP+ <=> 3-Oxohexadecanoyl-[acp] + NADPH + H+ (R04543, EC 1.1.1.100). Catalysed by 3-oxoacyl-[acyl-carrier protein] reductase: fabG.
(27) (3R)-3-Hydroxypalmitoyl-[acyl-carrier protein] => trans-Hexadec-2-enoyl-[acp]. (3R)-3-Hydroxypalmitoyl-[acyl-carrier protein] <=> trans-Hexadec-2-enoyl-[acp] + H2O (R04544, EC 4.2.1.59). Catalysed by 3-hydroxyacyl-[acyl-carrier-protein] dehydratase: fabZ.
(28) trans-Hexadec-2-enoyl-[acp] => Hexadecanoyl-[acp]. Hexadecanoyl-[acp] + NAD+ <=> trans-Hexadec-2-enoyl-[acp] + NADH + H+ (R04969, EC 1.3.1.9). Catalysed by enoyl-[acyl-carrier protein] reductase I: CTRC971_00545. Alternatively: Hexadecanoyl-[acp] + NADP+ <=> trans-Hexadec-2-enoyl-[acp] + NADPH + H+ (R04970, EC 1.3.1.10). Catalysed by enoyl-[acyl-carrier protein] reductase I: CTRC971_00545.

## Fatty acid biosynthesis, initiation (module M00082, complete in this genome)
(1) Acetyl-CoA => Malonyl-CoA. ATP + Acetyl-CoA + HCO3- <=> ADP + Orthophosphate + Malonyl-CoA (R00742, EC 6.4.1.2). Catalysed by acetyl-CoA carboxylase, biotin carboxylase subunit: CTRC971_00650; acetyl-CoA carboxylase carboxyl transferase subunit alpha: CTRC971_01360; acetyl-CoA carboxylase carboxyl transferase subunit beta: CTRC971_01505; acetyl-CoA carboxylase biotin carboxyl carrier protein: CTRC971_00645.
(2) Malonyl-CoA => Malonyl-[acyl-carrier protein]. Malonyl-CoA + Acyl-carrier protein <=> CoA + Malonyl-[acyl-carrier protein] (R01626, EC 2.3.1.39). Catalysed by [acyl-carrier-protein] S-malonyltransferase: CTRC971_01225.
(3) From the substrate of step 1: Acetyl-CoA => Acetyl-[acyl-carrier protein]. Reaction R01624. No gene is listed for this step.
(4) Acetyl-[acyl-carrier protein] + Malonyl-[acyl-carrier protein] => Acetoacetyl-[acp]. Reaction R04355 (CTRC971_04085), as in step 1 of module M00083.
Alternative to steps 3-4: Acetyl-CoA + Malonyl-[acyl-carrier protein] => Acetoacetyl-[acp]. Acetyl-CoA + Malonyl-[acyl-carrier protein] <=> Acetoacetyl-[acp] + CoA + CO2 (R10707, EC 2.3.1.180). Catalysed by 3-oxoacyl-[acyl-carrier-protein] synthase III: CTRC971_01230.

## Further reactions
Hexadecanoyl-[acp] => 3-Oxostearoyl-[acp]. Hexadecanoyl-[acp] + Malonyl-[acyl-carrier protein] <=> 3-Oxostearoyl-[acp] + Acyl-carrier protein + CO2 (R07762, EC 2.3.1.179). Catalysed by 3-oxoacyl-[acyl-carrier-protein] synthase II: CTRC971_04085.
3-Oxostearoyl-[acp] => (3R)-3-Hydroxyoctadecanoyl-[acyl-carrier protein]. 3-Oxostearoyl-[acp] + NADPH + H+ <=> (3R)-3-Hydroxyoctadecanoyl-[acyl-carrier protein] + NADP+ (R07763, EC 1.1.1.100). Catalysed by 3-oxoacyl-[acyl-carrier protein] reductase: fabG.
(3R)-3-Hydroxyoctadecanoyl-[acyl-carrier protein] => (2E)-Octadecenoyl-[acp]. (3R)-3-Hydroxyoctadecanoyl-[acyl-carrier protein] <=> (2E)-Octadecenoyl-[acp] + H2O (R07764, EC 2.3.1.-, 4.2.1.-). Catalysed by 3-hydroxyacyl-[acyl-carrier-protein] dehydratase: fabZ.
(2E)-Octadecenoyl-[acp] => Octadecanoyl-[acyl-carrier protein]. (2E)-Octadecenoyl-[acp] + NADH + H+ <=> Octadecanoyl-[acyl-carrier protein] + NAD+ (R07765, EC 1.3.1.9). Catalysed by enoyl-[acyl-carrier protein] reductase I: CTRC971_00545.

## Modules complete in this genome
Fatty acid biosynthesis, initiation (M00082)
Fatty acid biosynthesis, elongation (M00083)

## Related pathways
Citrate cycle (TCA cycle)
